GCA_029023785.1 (dienerlab/2026_strain_course): L-aspartate degradation II (aerobic)
Organism: an organism or community that the file does not name
4 reactions and 3 genes.

1. L-Glutamate:ammonia ligase (ADP-forming) (rxn00187_c0), EC 6.3.1.2
   ATP + NH3 + L-Glutamate → Phosphate + H+ + ADP + L-Glutamine  (cytosol)
   Genes: CP118955_1_1846

2. L-Aspartate ammonia-lyase (rxn00347_c0), EC 3.5.1.38, 3.5.1.2
   L-Aspartate → NH3 + Fumarate  (cytosol)
   Genes: CP118955_1_1198 or CP118955_1_1990

3. glutamine synthetase, putative (rxn31278_c0), EC 6.3.1.2
   ATP + NH3 + Undecaprenyl-diphospho-N-acetylmuramoyl-(N-acetylglucosamine)-L-alanyl-D-glutamyl-L-lysyl-D-alanyl-D-alanine → Phosphate + H+ + ADP + Undecaprenyl-diphospho-N-acetylmuramoyl-(N-acetylglucosamine)-L-alanyl-D-glutaminyl-L-lysyl-D-alanyl-D-alanine  (cytosol)
   Genes: CP118955_1_1846

4. glutamine synthetase, putative (rxn31279_c0), EC 6.3.1.2
   ATP + NH3 + Undecaprenyl-diphospho-N-acetylmuramoyl--N-acetylglucosamine-L-ala-D-glu-meso-2-6-diaminopimeloyl-D-ala-D-ala → Phosphate + H+ + ADP + Undecaprenyl-diphospho-N-acetylmuramoyl-(N-acetylglucosamine)-L-alanyl-D-glutaminyl-meso-2,6-diaminopimeloyl-D-alanyl-D-alanine  (cytosol)
   Genes: CP118955_1_1846

Genes: CP118955_1_1846, CP118955_1_1198, CP118955_1_1990